A KEGG organism pathway
Organism: Gimesia benthica (Prokaryotes > Bacteria > Planctomycetota > Gimesia) (part 5 of 7)
The steps and any description are KEGG's general ones. This genome's genes are matched to them by orthology.

Further reactions
* N-Succinyl-2-L-amino-6-oxoheptanedioate <=> N-Succinyl-LL-2,6-diaminoheptanedioate. N-Succinyl-LL-2,6-diaminoheptanedioate + 2-Oxoglutarate <=> N-Succinyl-2-L-amino-6-oxoheptanedioate + L-Glutamate (R04475, EC 2.6.1.17). Catalysed by acetylornithine/N-succinyldiaminopimelate aminotransferase: F1728_22825.
* Cob(II)yrinate a,c diamide <=> Adenosyl cobyrinate a,c diamide. 2 ATP + 2 Cob(II)yrinate a,c diamide + [Reduced NADPH---hemoprotein reductase] <=> 2 Triphosphate + 2 Adenosyl cobyrinate a,c diamide + [Oxidized NADPH---hemoprotein reductase] (R12184, EC 2.5.1.17). Catalysed by cob(I)alamin adenosyltransferase: F1728_30230.
* trans-Cinnamate <=> cis-3-(3-Carboxyethenyl)-3,5-cyclohexadiene-1,2-diol. trans-Cinnamate + Oxygen + NADH + H+ <=> cis-3-(3-Carboxyethenyl)-3,5-cyclohexadiene-1,2-diol + NAD+ (R06783, EC 1.14.12.19). Catalysed by 3-phenylpropionate/trans-cinnamate dioxygenase ferredoxin component: F1728_08880.
* Tetracycline <=> Chlortetracycline. Tetracycline + FADH2 + Cl- + Oxygen + H+ <=> Chlortetracycline + FAD + 2 H2O (R11478, EC 1.14.19.49). Catalysed by tetracycline 7-halogenase / FADH2 O2-dependent halogenase: F1728_29395.
* Phenylacetic acid <=> Phenylacetyl-CoA. ATP + Phenylacetic acid + CoA <=> AMP + Diphosphate + Phenylacetyl-CoA (R02539, EC 6.2.1.30). Catalysed by phenylacetate-CoA ligase: F1728_17280.
* (Z)-But-2-ene-1,2,3-tricarboxylate <=> (2S,3R)-3-Hydroxybutane-1,2,3-tricarboxylate. (2S,3R)-3-Hydroxybutane-1,2,3-tricarboxylate <=> (Z)-But-2-ene-1,2,3-tricarboxylate + H2O (R04425, EC 4.2.1.99). Catalysed by aconitate hydratase A / 2-methylisocitrate dehydratase: acnA.
* L-Leucine <=> 4-Methyl-2-oxopentanoate. L-Leucine + 2-Oxoglutarate <=> 4-Methyl-2-oxopentanoate + L-Glutamate (R01090, EC 2.6.1.42). Catalysed by branched-chain amino acid aminotransferase: ilvE, F1728_25840, F1728_30780.
* CO2 <=> Formylmethanofuran. Formylmethanofuran + 2 Oxidized ferredoxin + H2O <=> Methanofuran + 2 Reduced ferredoxin + CO2 + 2 H+ (R03015, EC 1.2.7.12). Catalysed by formylmethanofuran dehydrogenase subunit A: F1728_26865; formylmethanofuran dehydrogenase subunit B: F1728_01020; formylmethanofuran dehydrogenase subunit C: F1728_04065.
* Formylmethanofuran <=> 5-Formyl-5,6,7,8-tetrahydromethanopterin. Formylmethanofuran + 5,6,7,8-Tetrahydromethanopterin <=> Methanofuran + 5-Formyl-5,6,7,8-tetrahydromethanopterin (R03390, EC 2.3.1.101). Catalysed by formylmethanofuran--tetrahydromethanopterin N-formyltransferase: fhcD (F1728_26355).
* 5-Formyl-5,6,7,8-tetrahydromethanopterin <=> 5,10-Methenyltetrahydromethanopterin. 5,10-Methenyltetrahydromethanopterin + H2O <=> 5-Formyl-5,6,7,8-tetrahydromethanopterin + H+ (R03464, EC 3.5.4.27). Catalysed by methenyltetrahydromethanopterin cyclohydrolase: F1728_08720.
* N-Acetyl-L-citrulline <=> L-Citrulline. N-Acetyl-L-citrulline + H2O <=> Acetate + L-Citrulline (R09107, EC 3.5.1.16). Catalysed by acetylornithine deacetylase: F1728_01750.
* Anthraniloyl-CoA <=> 2-Methylquinolin-4-ol. Anthraniloyl-CoA + 2 Malonyl-CoA <=> 2-Methylquinolin-4-ol + 3 CO2 + 3 CoA (R12049, EC 2.3.1.-). Catalysed by acyl carrier protein: acpP (F1728_08580), F1728_17050, F1728_26945.
* Indoleglycerol phosphate <=> Indole. Indoleglycerol phosphate <=> Indole + D-Glyceraldehyde 3-phosphate (R02340, EC 4.2.1.20). Catalysed by tryptophan synthase alpha chain: F1728_11060; tryptophan synthase beta chain: trpB.
* Nitric oxide <=> Nitrous oxide. 2 Nitric oxide + 2 Ferrocytochrome c + 2 H+ <=> Nitrous oxide + 2 Ferricytochrome c + H2O (R00294, EC 1.7.2.5). Catalysed by nitric oxide reductase subunit B: F1728_15210.
* Acetate <=> Acetyl-CoA. ATP + Acetate + CoA <=> AMP + Diphosphate + Acetyl-CoA (R00235, EC 6.2.1.1). Catalysed by acetyl-CoA synthetase: acs (F1728_13310), F1728_28125.
* L-Gulonate <=> L-Gulono-1,4-lactone. L-Gulono-1,4-lactone + H2O <=> L-Gulonate (R02933, EC 3.1.1.17). Catalysed by gluconolactonase: F1728_09355, F1728_12480, F1728_12915, F1728_22610, F1728_26430.
* 5,10-Methylenetetrahydrofolate <=> 5-Methyltetrahydrofolate. 5-Methyltetrahydrofolate + NAD+ <=> 5,10-Methylenetetrahydrofolate + NADH + H+ (R07168, EC 1.5.1.54). Catalysed by methylenetetrahydrofolate reductase (NADH): metF (F1728_14120).
* 2-Oxo-3-hydroxy-4-phosphobutanoate <=> O-Phospho-4-hydroxy-L-threonine. O-Phospho-4-hydroxy-L-threonine + 2-Oxoglutarate <=> 2-Oxo-3-hydroxy-4-phosphobutanoate + L-Glutamate (R05085, EC 2.6.1.52). Catalysed by phosphoserine aminotransferase: serC.
* 3-Amino-2-oxopropyl phosphate <=> Pyridoxine phosphate. 3-Amino-2-oxopropyl phosphate + 1-Deoxy-D-xylulose 5-phosphate <=> Pyridoxine phosphate + Orthophosphate + 2 H2O (R05838, EC 2.6.99.2). Catalysed by pyridoxine 5-phosphate synthase: F1728_25990.
* Pyridoxine phosphate <=> Pyridoxal phosphate. Pyridoxine phosphate + Oxygen <=> Hydrogen peroxide + Pyridoxal phosphate (R00278, EC 1.4.3.5). Catalysed by pyridoxamine 5'-phosphate oxidase: F1728_10515.
* D-Galactonate <=> 2-Dehydro-3-deoxy-D-galactonate. D-Galactonate <=> 2-Dehydro-3-deoxy-D-galactonate + H2O (R03033, EC 4.2.1.6). Catalysed by galactonate dehydratase: F1728_03130.
* IMP <=> Inosine. IMP + H2O <=> Inosine + Orthophosphate (R01126, EC 3.1.3.5). Catalysed by 5'-nucleotidase: F1728_26005; 5'/3'-nucleotidase: surE.
* AMP <=> Adenosine. AMP + H2O <=> Adenosine + Orthophosphate (R00183, EC 3.1.3.5). Catalysed by 5'-nucleotidase: F1728_26005; 5'/3'-nucleotidase: surE.
* Inosine <=> Hypoxanthine. Inosine + Orthophosphate <=> Hypoxanthine + alpha-D-Ribose 1-phosphate (R01863, EC 2.4.2.1). Catalysed by purine-nucleoside phosphorylase: F1728_06120.
* Hypoxanthine <=> Xanthine. Hypoxanthine + NAD+ + H2O <=> Xanthine + NADH + H+ (R01768, EC 1.17.1.4). Catalysed by xanthine dehydrogenase FAD-binding subunit: F1728_08130.
* Thiamin monophosphate <=> Thiamine. Thiamin monophosphate + H2O <=> Thiamine + Orthophosphate (R02135, EC 3.1.3.100). Catalysed by ribosome biogenesis GTPase / thiamine phosphate phosphatase: rsgA (F1728_14865).
* 2-trans,6-trans-Farnesal <=> Farnesoic acid. 2-trans,6-trans-Farnesal + NAD+ + H2O <=> Farnesoic acid + NADH + H+ (R08146, EC 1.2.1.3). Catalysed by aldehyde dehydrogenase (NAD+): F1728_26480, F1728_30185.
* L-Threonine <=> 2-Oxobutanoate. L-Threonine <=> 2-Oxobutanoate + Ammonia (R00996, EC 4.3.1.19). Catalysed by threonine dehydratase: F1728_20270.
* S-Adenosyl-L-homocysteine <=> S-Ribosyl-L-homocysteine. S-Adenosyl-L-homocysteine + H2O <=> S-Ribosyl-L-homocysteine + Adenine (R00194, EC 3.2.2.9). Catalysed by adenosylhomocysteine nucleosidase: F1728_28815.
* 7,8-Dihydroneopterin 3'-triphosphate <=> 6-Pyruvoyltetrahydropterin. 7,8-Dihydroneopterin 3'-triphosphate <=> 6-Pyruvoyltetrahydropterin + Triphosphate (R04286, EC 4.2.3.12). Catalysed by 6-pyruvoyltetrahydropterin/6-carboxytetrahydropterin synthase: F1728_08995, F1728_14210.
* Ammonia <=> L-Glutamine. ATP + L-Glutamate + Ammonia <=> ADP + Orthophosphate + L-Glutamine (R00253, EC 6.3.1.2). Catalysed by glutamine synthetase: F1728_10685, glnA (F1728_11445), glnT (F1728_20070), F1728_20960, glnA (F1728_25995).
* (2R)-O-Phospho-3-sulfolactate <=> (2R)-3-Sulfolactate. (2R)-O-Phospho-3-sulfolactate + H2O <=> (2R)-3-Sulfolactate + Orthophosphate (R05789, EC 3.1.3.71). Catalysed by 2-phosphosulfolactate phosphatase: F1728_03075.
* (2R)-3-Sulfolactate <=> 3-Sulfopyruvate. (2R)-3-Sulfolactate + NAD+ <=> 3-Sulfopyruvate + NADH + H+ (R07136, EC 1.1.1.37). Catalysed by malate dehydrogenase: F1728_28295.
* L-Tyrosine <=> 3-(4-Hydroxyphenyl)pyruvate. L-Tyrosine + 2-Oxoglutarate <=> 3-(4-Hydroxyphenyl)pyruvate + L-Glutamate (R00734, EC 2.6.1.1, 2.6.1.9). Catalysed by aspartate aminotransferase: F1728_21775, F1728_26440; histidinol-phosphate aminotransferase: hisC.
* O-Phospho-L-homoserine <=> L-Threonine. O-Phospho-L-homoserine + H2O <=> L-Threonine + Orthophosphate (R01466, EC 4.2.3.1). Catalysed by threonine synthase: F1728_06075, F1728_07235, thrC (F1728_15880).
* L-Xylulose 5-phosphate <=> L-Ribulose 5-phosphate. L-Ribulose 5-phosphate <=> L-Xylulose 5-phosphate (R03244, EC 5.1.3.22). Catalysed by L-ribulose-5-phosphate 3-epimerase: F1728_11550, F1728_17395, F1728_22290, F1728_27240.
* D-Galacturonate <=> D-Tagaturonate (R01983, EC 5.3.1.12). Catalysed by glucuronate isomerase: F1728_08820.
* Acetoacetate <=> (R)-3-Hydroxybutanoate. (R)-3-Hydroxybutanoate + NAD+ <=> Acetoacetate + NADH + H+ (R01361, EC 1.1.1.30). Catalysed by 3-hydroxybutyrate dehydrogenase: F1728_28140.
* 3-Aminopropanal <=> beta-Alanine. 3-Aminopropanal + NAD+ + H2O <=> beta-Alanine + NADH + H+ (R00904, EC 1.2.1.3). Catalysed by aldehyde dehydrogenase (NAD+): F1728_26480, F1728_30185.
* 8-Amino-7-(carboxyamino)nonanoate <=> Dethiobiotin. 8-Amino-7-(carboxyamino)nonanoate + ATP <=> Dethiobiotin + ADP + Orthophosphate (R12934, EC 6.3.3.3). Catalysed by dethiobiotin synthetase: bioD.
* L-Glutamate + L-Cysteine <=> gamma-L-Glutamyl-L-cysteine. ATP + L-Glutamate + L-Cysteine <=> ADP + Orthophosphate + gamma-L-Glutamyl-L-cysteine (R00894, EC 6.3.2.2). Catalysed by glutamate---cysteine ligase / carboxylate-amine ligase: F1728_10630.
* UDP-N-acetyl-alpha-D-glucosamine <=> UDP-N-acetyl-2-amino-2-deoxy-D-glucuronate. UDP-N-acetyl-alpha-D-glucosamine + 2 NAD+ + H2O <=> UDP-N-acetyl-2-amino-2-deoxy-D-glucuronate + 2 NADH + 2 H+ (R00421, EC 1.1.1.136). Catalysed by UDP-N-acetyl-D-glucosamine dehydrogenase: F1728_11100.
* UDP-N-acetyl-2-amino-2-deoxy-D-glucuronate <=> UDP-2-acetamido-2-deoxy-alpha-D-ribo-hex-3-uluronate. UDP-N-acetyl-2-amino-2-deoxy-D-glucuronate + NAD+ <=> UDP-2-acetamido-2-deoxy-alpha-D-ribo-hex-3-uluronate + NADH + H+ (R10140, EC 1.1.1.335). Catalysed by UDP-N-acetyl-2-amino-2-deoxyglucuronate dehydrogenase: F1728_11525.
* Decaprenol phosphate + UDP-N-acetyl-D-glucosamine <=> GlcNAc-pyrophosphoryldecaprenol. UDP-N-acetyl-D-glucosamine + Decaprenol phosphate <=> UMP + GlcNAc-pyrophosphoryldecaprenol (R12075, EC 2.7.8.35). Catalysed by UDP-GlcNAc:undecaprenyl-phosphate/decaprenyl-phosphate GlcNAc-1-phosphate transferase: F1728_08455.
* N-Acetyl-alpha-D-galactosamine 1-phosphate <=> UDP-N-acetyl-D-galactosamine. UTP + N-Acetyl-alpha-D-galactosamine 1-phosphate <=> Diphosphate + UDP-N-acetyl-D-galactosamine (R10183, EC 2.7.7.83). Catalysed by UDP-N-acetylglucosamine/UDP-N-acetylgalactosamine diphosphorylase: F1728_28585.
* 1D-myo-Inositol 3-phosphate <=> myo-Inositol. 1D-myo-Inositol 3-phosphate + H2O <=> myo-Inositol + Orthophosphate (R01187, EC 3.1.3.25). Catalysed by myo-inositol-1(or 4)-monophosphatase: F1728_09135.
* N4-Acetylaminobutanal <=> 4-Acetamidobutanoate. N4-Acetylaminobutanal + NAD+ + H2O <=> 4-Acetamidobutanoate + NADH + H+ (R05050, EC 1.2.1.3). Catalysed by aldehyde dehydrogenase (NAD+): F1728_26480, F1728_30185.
* D-Ribulose 5-phosphate + Formaldehyde <=> D-arabino-Hex-3-ulose 6-phosphate (R05338, EC 4.1.2.43). Catalysed by 3-hexulose-6-phosphate synthase: F1728_15900.
* D-Galacturonate <=> L-Galactonate. L-Galactonate + NADP+ <=> D-Galacturonate + NADPH + H+ (R07676, EC 1.1.1.-). Catalysed by D-galacturonate reductase: F1728_09400.
* D-Galacturonate <=> L-Galactonate. L-Galactonate + NAD+ <=> D-Galacturonate + NADH + H+ (R10565, EC 1.1.1.-). Catalysed by D-galacturonate reductase: F1728_09400.
* 1-Acyl-sn-glycerol 3-phosphate <=> Phosphatidate. Phosphatidate + CoA <=> 1-Acyl-sn-glycerol 3-phosphate + Acyl-CoA (R02241, EC 2.3.1.51). Catalysed by 1-acyl-sn-glycerol-3-phosphate acyltransferase: F1728_00175, F1728_25980.
* Monodechloroaminopyrrolnitrin <=> Aminopyrrolnitrin. Monodechloroaminopyrrolnitrin + FADH2 + Cl- + Oxygen + H+ <=> Aminopyrrolnitrin + FAD + 2 H2O (R11106, EC 1.14.19.-). Catalysed by tetracycline 7-halogenase / FADH2 O2-dependent halogenase: F1728_29395.
* (S)-1-Pyrroline-5-carboxylate <=> L-Proline. L-Proline + NAD+ <=> (S)-1-Pyrroline-5-carboxylate + NADH + H+ (R01248, EC 1.5.1.2). Catalysed by pyrroline-5-carboxylate reductase: proC.
* N(alpha)-Acetyl-L-2,4-diaminobutyrate <=> L-2,4-Diaminobutanoate. N(alpha)-Acetyl-L-2,4-diaminobutyrate + H2O <=> L-2,4-Diaminobutanoate + Acetate (R09801, EC 3.5.1.125). Catalysed by N2-acetyl-L-2,4-diaminobutanoate deacetylase: F1728_07575.
* 4-Amino-5-hydroxymethyl-2-methylpyrimidine diphosphate + 4-Methyl-5-(2-phosphooxyethyl)thiazole <=> Thiamin monophosphate. 4-Amino-5-hydroxymethyl-2-methylpyrimidine diphosphate + 4-Methyl-5-(2-phosphooxyethyl)thiazole <=> Diphosphate + Thiamin monophosphate (R03223, EC 2.5.1.3). Catalysed by thiamine-phosphate pyrophosphorylase: F1728_15065.
* Sedoheptulose 7-phosphate <=> D-glycero-alpha-D-manno-Heptose 7-phosphate (R09769, EC 5.3.1.28). Catalysed by D-sedoheptulose 7-phosphate isomerase: F1728_21945.
* dTDP-4-oxo-6-deoxy-D-glucose <=> dTDP-4-amino-4,6-dideoxy-D-galactose. dTDP-4-amino-4,6-dideoxy-D-galactose + 2-Oxoglutarate <=> dTDP-4-oxo-6-deoxy-D-glucose + L-Glutamate (R04438, EC 2.6.1.59). Catalysed by dTDP-4-amino-4,6-dideoxygalactose transaminase: rffA (F1728_17865).
* L-Glutamate <=> 4-Aminobutanoate. L-Glutamate <=> 4-Aminobutanoate + CO2 (R00261, EC 4.1.1.15). Catalysed by glutamate decarboxylase: F1728_16040.
* alpha-D-Glucose 6-phosphate <=> D-Glucose 1-phosphate. D-Glucose 1-phosphate <=> alpha-D-Glucose 6-phosphate (R00959, EC 5.4.2.2). Catalysed by phosphoglucomutase: F1728_10320.
* L-Arogenate <=> L-Phenylalanine. L-Arogenate <=> L-Phenylalanine + H2O + CO2 (R00691, EC 4.2.1.51). Catalysed by chorismate mutase / prephenate dehydratase: pheA.
* UDP-glucuronate <=> UDP-D-xylose. UDP-glucuronate <=> UDP-D-xylose + CO2 (R01384, EC 4.1.1.35). Catalysed by UDP-glucuronate decarboxylase: F1728_06130.
* Thiosulfate <=> Tetrathionate. 2 Thiosulfate + 2 Ferricytochrome c <=> Tetrathionate + 2 Ferrocytochrome c (R00029, EC 1.8.2.2). Catalysed by thiosulfate dehydrogenase: F1728_30365.
* UDP-N-acetyl-D-mannosamine <=> UDP-N-acetyl-D-mannosaminouronate. UDP-N-acetyl-D-mannosamine + 2 NAD+ + H2O <=> UDP-N-acetyl-D-mannosaminouronate + 2 NADH + 2 H+ (R03317, EC 1.1.1.336). Catalysed by UDP-N-acetyl-D-mannosaminuronic acid dehydrogenase: F1728_00875.
* Hexadecanoic acid <=> Palmitoyl-CoA. ATP + Hexadecanoic acid + CoA <=> AMP + Palmitoyl-CoA + Diphosphate (R01280, EC 6.2.1.3). Catalysed by long-chain-fatty-acid---CoA ligase: F1728_18600.
* Ubiquinone + NADH + H+ => Ubiquinol + NAD+. Ubiquinone + NADH + H+ + 4 H+ <=> Ubiquinol + NAD+ + 4 H+ (R11945, EC 7.1.1.2). Catalysed by NADH-quinone oxidoreductase subunit K: F1728_10910; NADH-quinone oxidoreductase subunit L: F1728_10915, F1728_26845; NADH-quinone oxidoreductase subunit M: F1728_10920, F1728_26840; NADH-quinone oxidoreductase subunit N: F1728_15960.
* D-Ribose 5-phosphate <=> 5-Phospho-alpha-D-ribose 1-diphosphate. ATP + D-Ribose 5-phosphate <=> AMP + 5-Phospho-alpha-D-ribose 1-diphosphate (R01049, EC 2.7.6.1). Catalysed by ribose-phosphate pyrophosphokinase: F1728_23325, F1728_28805.
* 2-Oxoadipate <=> Glutaryl-CoA. 2-Oxoadipate + CoA + NAD+ <=> Glutaryl-CoA + CO2 + NADH + H+ (R01933, EC 1.2.1.-). Catalysed by dihydrolipoyl dehydrogenase: lpdA; 2-oxoglutarate dehydrogenase E2 component (dihydrolipoamide succinyltransferase): odhB.
* Malonyl-[acyl-carrier protein] + Hexadecanoyl-[acp] <=> 3-Oxostearoyl-[acp]. Hexadecanoyl-[acp] + Malonyl-[acyl-carrier protein] <=> 3-Oxostearoyl-[acp] + Acyl-carrier protein + CO2 (R07762, EC 2.3.1.179). Catalysed by 3-oxoacyl-[acyl-carrier-protein] synthase II: F1728_02010, F1728_08570, fabF, F1728_26940, F1728_30180.
* 3-Oxostearoyl-[acp] <=> (3R)-3-Hydroxyoctadecanoyl-[acyl-carrier protein]. 3-Oxostearoyl-[acp] + NADPH + H+ <=> (3R)-3-Hydroxyoctadecanoyl-[acyl-carrier protein] + NADP+ (R07763, EC 1.1.1.100). Catalysed by 3-oxoacyl-[acyl-carrier protein] reductase: F1728_06715, F1728_08060, fabG.
* (3R)-3-Hydroxyoctadecanoyl-[acyl-carrier protein] <=> (2E)-Octadecenoyl-[acp]. (3R)-3-Hydroxyoctadecanoyl-[acyl-carrier protein] <=> (2E)-Octadecenoyl-[acp] + H2O (R07764, EC 2.3.1.-, 4.2.1.-). Catalysed by 3-hydroxyacyl-[acyl-carrier-protein] dehydratase: F1728_12500, F1728_13695, F1728_17045, F1728_17060, F1728_26960.
* (2E)-Octadecenoyl-[acp] <=> Octadecanoyl-[acyl-carrier protein]. (2E)-Octadecenoyl-[acp] + NADH + H+ <=> Octadecanoyl-[acyl-carrier protein] + NAD+ (R07765, EC 1.3.1.9). Catalysed by enoyl-[acyl-carrier protein] reductase I: F1728_01955, F1728_21415.
* Octanoic acid <=> [Lipoyl-carrier protein E2]-N6-octanoyl-L-lysine. ATP + Octanoic acid + Lipoyl-carrier protein E2 <=> [Lipoyl-carrier protein E2]-N6-octanoyl-L-lysine + AMP + Diphosphate (R12429, EC 6.3.1.20). Catalysed by lipoate---protein ligase: F1728_22595.
* CoA <=> Acyl-carrier protein. CoA + Apo-[acyl-carrier protein] <=> Adenosine 3',5'-bisphosphate + Acyl-carrier protein (R01625, EC 2.7.8.7). Catalysed by holo-[acyl-carrier protein] synthase: acpS (F1728_18365).
* Pantetheine 4'-phosphate <=> Dephospho-CoA. Dephospho-CoA + H2O <=> Pantetheine 4'-phosphate + AMP (R03036, EC 3.6.1.9). Catalysed by nucleoside triphosphate diphosphatase: mazG (F1728_17675).
* Propanoyl-CoA <=> Propanoyl phosphate. Propanoyl-CoA + Orthophosphate <=> Propanoyl phosphate + CoA (R00921, EC 2.3.1.8). Catalysed by putative phosphotransacetylase: F1728_18190.
* 2,5-Dichloro-4-oxohex-2-enedioate <=> 2,5-Dichloro-carboxymethylenebut-2-en-4-olide. 2,5-Dichloro-carboxymethylenebut-2-en-4-olide + H2O <=> 2,5-Dichloro-4-oxohex-2-enedioate (R06835, EC 3.1.1.45). Catalysed by carboxymethylenebutenolidase: F1728_19820, F1728_19985.
* L-Glutamate <=> L-Glutamine. L-Glutamine + H2O <=> L-Glutamate + Ammonia (R00256, EC 3.5.1.2, 6.3.5.5). Catalysed by carbamoyl-phosphate synthase large subunit: carB; carbamoyl-phosphate synthase small subunit: carA; phosphoribosylformylglycinamidine synthase subunit PurQ / glutaminase: F1728_27910.
* 2-Oxoglutarate <=> L-Glutamate. 2 L-Glutamate + NADP+ <=> L-Glutamine + 2-Oxoglutarate + NADPH + H+ (R00114, EC 1.4.1.13). Catalysed by glutamate synthase (NADPH) large chain: gltB; glutamate synthase (NADPH) small chain: F1728_09940.
* L-Glutamate <=> (S)-1-Pyrroline-5-carboxylate. (S)-1-Pyrroline-5-carboxylate + NAD+ + 2 H2O <=> L-Glutamate + NADH + H+ (R00707, EC 1.2.1.88). Catalysed by RHH-type transcriptional regulator, proline utilization regulon repressor / proline dehydrogenase / delta 1-pyrroline-5-carboxylate dehydrogenase: pruA.
* 2-Oxoglutarate <=> L-Glutamate. L-Glutamate + NAD+ + H2O <=> 2-Oxoglutarate + Ammonia + NADH + H+ (R00243, EC 1.4.1.3). Catalysed by glutamate dehydrogenase (NAD(P)+): F1728_06765, F1728_08295.
* (4R)-4-Hydroxy-2-oxoglutarate <=> L-erythro-4-Hydroxyglutamate. L-erythro-4-Hydroxyglutamate + 2-Oxoglutarate <=> (4R)-4-Hydroxy-2-oxoglutarate + L-Glutamate (R05052, EC 2.6.1.1). Catalysed by aspartate aminotransferase: F1728_21775, F1728_26440.
* L-erythro-4-Hydroxyglutamate <=> L-1-Pyrroline-3-hydroxy-5-carboxylate. L-1-Pyrroline-3-hydroxy-5-carboxylate + NAD+ + 2 H2O <=> L-erythro-4-Hydroxyglutamate + NADH + H+ (R04444, EC 1.2.1.88). Catalysed by RHH-type transcriptional regulator, proline utilization regulon repressor / proline dehydrogenase / delta 1-pyrroline-5-carboxylate dehydrogenase: pruA.
* L-erythro-4-Hydroxyglutamate <=> L-1-Pyrroline-3-hydroxy-5-carboxylate. L-1-Pyrroline-3-hydroxy-5-carboxylate + NADP+ + 2 H2O <=> L-erythro-4-Hydroxyglutamate + NADPH + H+ (R04445, EC 1.2.1.88). Catalysed by RHH-type transcriptional regulator, proline utilization regulon repressor / proline dehydrogenase / delta 1-pyrroline-5-carboxylate dehydrogenase: pruA.
* L-erythro-4-Hydroxyglutamate <=> L-4-Hydroxyglutamate semialdehyde. L-erythro-4-Hydroxyglutamate + NADH + H+ <=> L-4-Hydroxyglutamate semialdehyde + NAD+ + H2O (R05051, EC 1.2.1.88). Catalysed by RHH-type transcriptional regulator, proline utilization regulon repressor / proline dehydrogenase / delta 1-pyrroline-5-carboxylate dehydrogenase: pruA.
* Glyoxylate <=> Glycolate. Glycolate + Acceptor <=> Glyoxylate + Reduced acceptor (R00476, EC 1.1.99.14). Catalysed by glycolate dehydrogenase FAD-linked subunit: F1728_02790; glycolate dehydrogenase FAD-binding subunit: F1728_02795; glycolate dehydrogenase iron-sulfur subunit: F1728_02800.
* L-Serine + Glyoxylate <=> Glycine + Hydroxypyruvate. L-Serine + Pyruvate <=> Hydroxypyruvate + L-Alanine (R00585, EC 2.6.1.51). Catalysed by alanine-glyoxylate transaminase / serine-glyoxylate transaminase / serine-pyruvate transaminase: F1728_20835.
* Hydroxypyruvate <=> 2-Hydroxy-3-oxopropanoate (R01394, EC 5.3.1.22). Catalysed by hydroxypyruvate isomerase: F1728_27940.
* Glycine <=> L-2-Amino-3-oxobutanoic acid. Acetyl-CoA + Glycine <=> CoA + L-2-Amino-3-oxobutanoic acid (R00371, EC 2.3.1.29). Catalysed by glycine C-acetyltransferase: F1728_20685.
* Glycine <=> L-Threonine. L-Threonine <=> Glycine + Acetaldehyde (R00751, EC 4.1.2.48). Catalysed by threonine aldolase: F1728_03560.
* L-Threonine <=> L-2-Amino-3-oxobutanoic acid. L-Threonine + NAD+ <=> L-2-Amino-3-oxobutanoic acid + NADH + H+ (R01465, EC 1.1.1.103). Catalysed by threonine 3-dehydrogenase: F1728_13215, F1728_20690.
* alpha-Aminopropiononitrile <=> Alanine. alpha-Aminopropiononitrile + 2 H2O <=> Alanine + Ammonia (R03542, EC 3.5.5.1). Catalysed by nitrilase: F1728_20585.
* gamma-Amino-gamma-cyanobutanoate <=> Glutamate. gamma-Amino-gamma-cyanobutanoate + 2 H2O <=> Glutamate + Ammonia (R01887, EC 3.5.5.1). Catalysed by nitrilase: F1728_20585.
* Pyruvate <=> (S)-Lactate. (S)-Lactate + 2 Ferricytochrome c <=> Pyruvate + 2 Ferrocytochrome c + 2 H+ (R00196, EC 1.1.2.3). Catalysed by L-lactate dehydrogenase (cytochrome): F1728_04930.
* Acetate <=> Acetyl adenylate. ATP + Acetate <=> Diphosphate + Acetyl adenylate (R00316, EC 6.2.1.1). Catalysed by acetyl-CoA synthetase: acs, F1728_28125.
* Acetyl adenylate <=> Acetyl-CoA. Acetyl adenylate + CoA <=> AMP + Acetyl-CoA (R00236, EC 6.2.1.1). Catalysed by acetyl-CoA synthetase: acs, F1728_28125.
* Acetaldehyde <=> Acetate. Acetaldehyde + NAD+ + H2O <=> Acetate + NADH + H+ (R00710, EC 1.2.1.3). Catalysed by aldehyde dehydrogenase (NAD+): F1728_26480, F1728_30185.
* Acetaldehyde <=> Phosphonoacetaldehyde. Phosphonoacetaldehyde + H2O <=> Acetaldehyde + Orthophosphate (R00747, EC 3.11.1.1). Catalysed by phosphonoacetaldehyde hydrolase: F1728_13205.
* alpha-D-Ribose 1,2-cyclic phosphate 5-phosphate <=> D-Ribose 1,5-bisphosphate. alpha-D-Ribose 1,2-cyclic phosphate 5-phosphate + H2O <=> D-Ribose 1,5-bisphosphate (R10205, EC 3.1.4.55). Catalysed by phosphoribosyl 1,2-cyclic phosphate phosphodiesterase: F1728_02640.
* Acetyl phosphate <=> Acetate. Acetyl phosphate + H2O <=> Acetate + Orthophosphate (R00317, EC 3.6.1.7). Catalysed by acylphosphatase: F1728_26180.
* Pyruvate <=> (S)-Lactate. (S)-Lactate + NAD+ <=> Pyruvate + NADH + H+ (R00703, EC 1.1.1.27). Catalysed by L-lactate dehydrogenase: F1728_18250.
* Pyruvate <=> (R)-Lactate. (R)-Lactate + NAD+ <=> Pyruvate + NADH + H+ (R00704, EC 1.1.1.28). Catalysed by D-lactate dehydrogenase: F1728_10750.
* L-Cysteate <=> 3-Sulfopyruvate. L-Cysteate + 2-Oxoglutarate <=> 3-Sulfopyruvate + L-Glutamate (R02433, EC 2.6.1.1). Catalysed by aspartate aminotransferase: F1728_21775, F1728_26440.
* D-Alanine <=> D-Alanyl-D-alanine. ATP + 2 D-Alanine <=> ADP + Orthophosphate + D-Alanyl-D-alanine (R01150, EC 6.3.2.4). Catalysed by D-alanine-D-alanine ligase: F1728_13295.
* Pyruvate <=> Acetate. Pyruvate + Ubiquinone + H2O <=> Acetate + Ubiquinol + CO2 (R03145, EC 1.2.5.1). Catalysed by pyruvate dehydrogenase (quinone): F1728_05720.
* 3-Sulfinylpyruvate <=> 3-Sulfino-L-alanine. 3-Sulfino-L-alanine + 2-Oxoglutarate <=> 3-Sulfinylpyruvate + L-Glutamate (R02619, EC 2.6.1.1). Catalysed by aspartate aminotransferase: F1728_21775, F1728_26440.
* L-Cysteine + [Enzyme]-cysteine <=> [Enzyme]-S-sulfanylcysteine. [Enzyme]-cysteine + L-Cysteine <=> [Enzyme]-S-sulfanylcysteine + L-Alanine (R07460, EC 2.8.1.7). Catalysed by cysteine desulfurase: F1728_12725, F1728_19270, F1728_27325.
* 3-Sulfino-L-alanine <=> Hypotaurine. 3-Sulfino-L-alanine <=> Hypotaurine + CO2 (R02466, EC 4.1.1.15). Catalysed by glutamate decarboxylase: F1728_16040.
* Taurine <=> L-Cysteate. L-Cysteate <=> Taurine + CO2 (R01682, EC 4.1.1.15). Catalysed by glutamate decarboxylase: F1728_16040.
* Mercaptopyruvate <=> L-Cysteine. L-Cysteine + 2-Oxoglutarate <=> Mercaptopyruvate + Glutamate (R00896, EC 2.6.1.1). Catalysed by aspartate aminotransferase: F1728_21775, F1728_26440.
* Oxaloacetate <=> Phosphoenolpyruvate. Diphosphate + Oxaloacetate <=> Orthophosphate + Phosphoenolpyruvate + CO2 (R00346, EC 4.1.1.38). Catalysed by phosphoenolpyruvate carboxykinase (diphosphate): F1728_30220.
* Phosphoenolpyruvate <=> Pyruvate. Nucleoside triphosphate + Pyruvate <=> NDP + Phosphoenolpyruvate (R02320, EC 2.7.1.40). Catalysed by pyruvate kinase: pyk.
* Glycine + Glyoxylate <=> D-erythro-3-Hydroxyaspartate. D-erythro-3-Hydroxyaspartate <=> Glycine + Glyoxylate (R09718, EC 4.1.3.41). Catalysed by 3-hydroxy-D-aspartate aldolase: F1728_21455.
* 2-Oxoglutarate <=> Succinyl-CoA. 2-Oxoglutarate + CoA + NAD+ <=> Succinyl-CoA + CO2 + NADH + H+ (R08549, EC 1.2.1.105). Catalysed by 2-oxoglutarate dehydrogenase E1 component: F1728_26350; dihydrolipoyl dehydrogenase: lpdA; 2-oxoglutarate dehydrogenase E2 component (dihydrolipoamide succinyltransferase): odhB.
* D-Glutamate <=> D-Glutamine. D-Glutamine + H2O <=> D-Glutamate + Ammonia (R01579, EC 3.5.1.2). Catalysed by phosphoribosylformylglycinamidine synthase subunit PurQ / glutaminase: F1728_27910.
* D-Glutamate <=> 5-Oxo-D-proline. D-Glutamate <=> 5-Oxo-D-proline + H2O (R01583, EC 4.2.1.48). Catalysed by D-glutamate cyclase: F1728_09980.
* Succinate semialdehyde <=> 2,4-Dihydroxyhept-2-enedioate. Succinate semialdehyde + Pyruvate <=> 2,4-Dihydroxyhept-2-enedioate (R01647, EC 4.1.2.52). Catalysed by 4-hydroxy-2-oxoheptanedioate aldolase: F1728_10265, F1728_11390, F1728_22410.
* (S)-3-Hydroxyisobutyrate <=> (S)-Methylmalonate semialdehyde. (S)-3-Hydroxyisobutyrate + NAD+ <=> (S)-Methylmalonate semialdehyde + NADH + H+ (R05066, EC 1.1.1.31). Catalysed by 3-hydroxyisobutyrate dehydrogenase: F1728_30790.
* (S)-Methylmalonate semialdehyde <=> Methylmalonate. (S)-Methylmalonate semialdehyde + NAD+ + H2O <=> Methylmalonate + NADH + H+ (R03869, EC 1.2.1.3). Catalysed by aldehyde dehydrogenase (NAD+): F1728_26480, F1728_30185.
* D-Phenylalanine <=> Phenylpyruvate. D-Phenylalanine + H2O + Quinone <=> Phenylpyruvate + Ammonia + Hydroquinone (R01374, EC 1.4.5.1). Catalysed by D-amino-acid dehydrogenase: F1728_30295.
* 2-Phenylacetamide <=> Phenylacetic acid. 2-Phenylacetamide + H2O <=> Phenylacetic acid + Ammonia (R02540, EC 3.5.1.4). Catalysed by amidase: F1728_29895.
* L-Phenylalanine <=> 2-Phenylacetamide. L-Phenylalanine + Oxygen <=> 2-Phenylacetamide + CO2 (R00698, EC 1.11.1.21). Catalysed by catalase-peroxidase: katG (F1728_19970).
* 4-Coumaryl alcohol <=> p-Hydroxyphenyl lignin (R04007, EC 1.11.1.21). Catalysed by catalase-peroxidase: katG.
* Coniferyl alcohol <=> Guaiacyl lignin (R02596, EC 1.11.1.21). Catalysed by catalase-peroxidase: katG.
* Sinapyl alcohol <=> Syringyl lignin (R03919, EC 1.11.1.21). Catalysed by catalase-peroxidase: katG.
* Itaconate <=> Itaconyl-CoA. ATP + Itaconate + CoA <=> ADP + Orthophosphate + Itaconyl-CoA (R02404, EC 6.2.1.5). Catalysed by succinyl-CoA synthetase alpha subunit: sucD; succinyl-CoA synthetase beta subunit: sucC.
* D-Fructose 6-phosphate <=> D-Fructose 1,6-bisphosphate. Diphosphate + D-Fructose 6-phosphate <=> Orthophosphate + D-Fructose 1,6-bisphosphate (R00764, EC 2.7.1.90). Catalysed by ATP-dependent phosphofructokinase / diphosphate-dependent phosphofructokinase: F1728_02870, F1728_12380, F1728_30825.
* GTP <=> GMP. GTP + H2O <=> GMP + Diphosphate (R00426, EC 3.6.1.9). Catalysed by nucleoside triphosphate diphosphatase: mazG.
* GTP <=> Guanosine 3'-diphosphate 5'-triphosphate. ATP + GTP <=> AMP + Guanosine 3'-diphosphate 5'-triphosphate (R00429, EC 2.7.6.5). Catalysed by GTP pyrophosphokinase: F1728_06610.

Name of this pathway: Metabolic pathways - Gimesia benthica
KEGG pathway gim01100
